Nicotinate and nicotinamide metabolism in an organism or community that the file does not name
Subsystem of unknown_taxon_SEED_model (freiburgermsu/CommScores), a genome-scale metabolic model of an organism or community that the file does not name. It holds 18 reactions and 36 genes.
The model file names no subsystems; reactions are grouped by the subsystem or pathway that their identifiers have in BiGG, VMH, KEGG or MetaCyc, so a group may be only a fragment of its pathway.

1. NAD+ phosphohydrolase, EC 3.6.1.22, 3.6.1.9
   H2O + NAD => AMP + 2 H+ + Nicotinamide ribonucleotide  (cytosol)
   Genes: Ecoli_S20_assembly.RAST.CDS.4315 or Ecoli_S20_assembly.RAST.CDS.4315_mRNA

2. Nicotinamide ribonucleotide phosphohydrolase, EC 3.1.3.5
   H2O + Nicotinamide ribonucleotide => Phosphate + N-Ribosylnicotinamide  (cytosol)
   Genes: Ecoli_S20_assembly.RAST.CDS.2802 or Ecoli_S20_assembly.RAST.CDS.1173 or Ecoli_S20_assembly.RAST.CDS.1346

3. N-Ribosylnicotinamide:orthophosphate ribosyltransferase, EC 2.4.2.1
   Phosphate + N-Ribosylnicotinamide <=> H+ + Nicotinamide + Ribose 1-phosphate  (cytosol)
   Genes: Ecoli_S20_assembly.RAST.CDS.2537 or Ecoli_S20_assembly.RAST.CDS.2537_mRNA

4. Nicotinamide amidohydrolase, EC 3.5.1.19, 3.5.1.4
   H2O + Nicotinamide => NH3 + Niacin  (cytosol)
   Genes: Ecoli_S20_assembly.RAST.CDS.151 or Ecoli_S20_assembly.RAST.CDS.151_mRNA

5. nicotinic acid mononucleotide pyrophosphorylase, EC 2.4.2.11, 6.3.4.21
   H2O + ATP + PRPP + Niacin => ADP + Phosphate + PPi + H+ + Nicotinate ribonucleotide  (cytosol)
   Genes: Ecoli_S20_assembly.RAST.CDS.448 or Ecoli_S20_assembly.RAST.CDS.448_mRNA

6. Nicotinate D-ribonucleotide phosphohydrolase, EC 3.1.3.5
   H2O + Nicotinate ribonucleotide => Phosphate + Nicotinate D-ribonucleoside  (cytosol)
   Genes: Ecoli_S20_assembly.RAST.CDS.2802 or Ecoli_S20_assembly.RAST.CDS.1346 or (Ecoli_S20_assembly.RAST.CDS.1346 or Ecoli_S20_assembly.RAST.CDS.1808 or Ecoli_S20_assembly.RAST.CDS.1808_mRNA or Ecoli_S20_assembly.RAST.CDS.3421)

7. Nicotinate D-ribonucleoside:orthophosphate ribosyltransferase, EC 2.4.2.1
   Phosphate + Nicotinate D-ribonucleoside <=> H+ + Niacin + Ribose 1-phosphate  (cytosol)
   Genes: Ecoli_S20_assembly.RAST.CDS.2537 or Ecoli_S20_assembly.RAST.CDS.2537_mRNA

8. Nicotinate D ribonucleotide diphosphate phosphoribosyltransferase, EC 2.4.2.11
   PPi + Nicotinate ribonucleotide <=> PRPP + Niacin  (cytosol)
   Genes: Ecoli_S20_assembly.RAST.CDS.448 or Ecoli_S20_assembly.RAST.CDS.448_mRNA

9. Nicotinate nucleotide pyrophosphate phosphoribosyltransferase carboxylating, EC 2.4.2.19
   H+ + PRPP + Quinolinate => CO2 + PPi + Nicotinate ribonucleotide  (cytosol)
   Genes: Ecoli_S20_assembly.RAST.CDS.1983 or Ecoli_S20_assembly.RAST.CDS.1983_mRNA

10. Nicotinamide-D-ribonucleotide amidohydrolase, EC 3.5.1.42
   H2O + Nicotinamide ribonucleotide <=> NH3 + Nicotinate ribonucleotide  (cytosol)
   Genes: Ecoli_S20_assembly.RAST.CDS.1392 or Ecoli_S20_assembly.RAST.CDS.1392_mRNA

11. ATP:nicotinamide-nucleotide adenylyltransferase, EC 2.7.7.1, 2.7.7.18
   ATP + Nicotinate ribonucleotide <=> PPi + Deamido-NAD  (cytosol)
   Genes: Ecoli_S20_assembly.RAST.CDS.3452 or Ecoli_S20_assembly.RAST.CDS.3452_mRNA

12. deamido NAD plus ammonia ligase AMP forming, EC 6.3.1.5, 6.3.5.1
   ATP + NH3 + Deamido-NAD => NAD + PPi + AMP + 2 H+  (cytosol)
   Genes: Ecoli_S20_assembly.RAST.CDS.181 or Ecoli_S20_assembly.RAST.CDS.181_mRNA

13. ATP:N-ribosylnicotinamide 5'-phosphotransferase, EC 2.7.1.22
   ATP + N-Ribosylnicotinamide => ADP + H+ + Nicotinamide ribonucleotide  (cytosol)
   Genes: Ecoli_S20_assembly.RAST.CDS.2543

14. ATP:nicotinamide-nucleotide adenylyltransferase, EC 2.7.7.1, 2.7.7.18
   ATP + Nicotinamide ribonucleotide => NAD + PPi  (cytosol)
   Genes: (Ecoli_S20_assembly.RAST.CDS.3452 or Ecoli_S20_assembly.RAST.CDS.3452_mRNA) or Ecoli_S20_assembly.RAST.CDS.2543

15. NADPH:NAD+ oxidoreductase (B-specific), EC 1.6.1.1, 1.6.1.2, 1.6.1.3
   NAD + NADPH => NADH + NADP  (cytosol)
   Genes: (Ecoli_S20_assembly.RAST.CDS.2826 or Ecoli_S20_assembly.RAST.CDS.2826_mRNA) or ((Ecoli_S20_assembly.RAST.CDS.325 or Ecoli_S20_assembly.RAST.CDS.325_mRNA) and Ecoli_S20_assembly.RAST.CDS.324 and Ecoli_S20_assembly.RAST.CDS.324)

16. ATP:NAD+ 2'-phosphotransferase, EC 2.7.1.23
   ATP + NAD <=> NADP + ADP + H+  (cytosol)
   Genes: Ecoli_S20_assembly.RAST.CDS.1473 or Ecoli_S20_assembly.RAST.CDS.1473_mRNA or Ecoli_S20_assembly.RAST.CDS.1474 or Ecoli_S20_assembly.RAST.CDS.1474_mRNA

17. L aspartate oxygen oxidoreductase, EC 1.4.3.16
   O2 + L-Aspartate => H2O2 + H+ + Iminoaspartate  (cytosol)
   Genes: Ecoli_S20_assembly.RAST.CDS.1883 or Ecoli_S20_assembly.RAST.CDS.1883_mRNA

18. glycerone phosphate iminosuccinate alkyltransferase cyclizing, EC 2.5.1.72
   Glycerone-phosphate + Iminoaspartate => 2 H2O + Phosphate + Quinolinate  (cytosol)
   Genes: Ecoli_S20_assembly.RAST.CDS.633 or Ecoli_S20_assembly.RAST.CDS.633_mRNA

Genes: Ecoli_S20_assembly.RAST.CDS.633, Ecoli_S20_assembly.RAST.CDS.633_mRNA, Ecoli_S20_assembly.RAST.CDS.2802, Ecoli_S20_assembly.RAST.CDS.1346, Ecoli_S20_assembly.RAST.CDS.1808, Ecoli_S20_assembly.RAST.CDS.1808_mRNA, Ecoli_S20_assembly.RAST.CDS.3421, Ecoli_S20_assembly.RAST.CDS.1173, Ecoli_S20_assembly.RAST.CDS.1392, Ecoli_S20_assembly.RAST.CDS.1392_mRNA, Ecoli_S20_assembly.RAST.CDS.1983, Ecoli_S20_assembly.RAST.CDS.1983_mRNA, Ecoli_S20_assembly.RAST.CDS.151, Ecoli_S20_assembly.RAST.CDS.151_mRNA, Ecoli_S20_assembly.RAST.CDS.3452, Ecoli_S20_assembly.RAST.CDS.3452_mRNA, Ecoli_S20_assembly.RAST.CDS.2537, Ecoli_S20_assembly.RAST.CDS.2537_mRNA, Ecoli_S20_assembly.RAST.CDS.2543, Ecoli_S20_assembly.RAST.CDS.448, Ecoli_S20_assembly.RAST.CDS.448_mRNA, Ecoli_S20_assembly.RAST.CDS.4315, Ecoli_S20_assembly.RAST.CDS.4315_mRNA, Ecoli_S20_assembly.RAST.CDS.2826, Ecoli_S20_assembly.RAST.CDS.2826_mRNA, Ecoli_S20_assembly.RAST.CDS.325, Ecoli_S20_assembly.RAST.CDS.325_mRNA, Ecoli_S20_assembly.RAST.CDS.324, Ecoli_S20_assembly.RAST.CDS.1473, Ecoli_S20_assembly.RAST.CDS.1473_mRNA, Ecoli_S20_assembly.RAST.CDS.1474, Ecoli_S20_assembly.RAST.CDS.1474_mRNA, Ecoli_S20_assembly.RAST.CDS.1883, Ecoli_S20_assembly.RAST.CDS.1883_mRNA, Ecoli_S20_assembly.RAST.CDS.181, Ecoli_S20_assembly.RAST.CDS.181_mRNA